# Arginine and proline metabolism - Bifidobacterium longum subsp. infantis 157F
KEGG pathway blf00330
Organism: Bifidobacterium longum subsp. infantis 157F (Prokaryotes > Bacteria > Actinomycetota > Bifidobacterium)
Projected from a reference pathway through KEGG orthologs, so not all of it need apply to this organism.
Class: Metabolism > Amino acid metabolism

Proline biosynthesis, glutamate => proline (module M00015, complete in this genome)
Step 1: L-Glutamate => L-Glutamyl 5-phosphate. ATP + L-Glutamate <=> ADP + L-Glutamyl 5-phosphate (R00239, EC 2.7.2.11). Catalysed by glutamate 5-kinase: BLIF_1821.
Step 2: L-Glutamyl 5-phosphate => L-Glutamate 5-semialdehyde. L-Glutamate 5-semialdehyde + Orthophosphate + NADP+ <=> L-Glutamyl 5-phosphate + NADPH + H+ (R03313, EC 1.2.1.41). Catalysed by glutamate-5-semialdehyde dehydrogenase: BLIF_0604.
Step 3: L-Glutamate 5-semialdehyde <=> (S)-1-Pyrroline-5-carboxylate. L-Glutamate 5-semialdehyde <=> (S)-1-Pyrroline-5-carboxylate + H2O (R03314). Non-enzymatic.
Step 4: (S)-1-Pyrroline-5-carboxylate <=> L-Proline. L-Proline + NADP+ <=> (S)-1-Pyrroline-5-carboxylate + NADPH + H+ (R01251, EC 1.5.1.2). Catalysed by pyrroline-5-carboxylate reductase: BLIF_0721.

Further reactions
  S-Adenosylmethioninamine + Putrescine => Spermidine. S-Adenosylmethioninamine + Putrescine <=> 5'-Methylthioadenosine + Spermidine (R01920, EC 2.5.1.16). Catalysed by spermidine synthase: BLIF_1277.
  N4-Acetylaminobutanal => 4-Acetamidobutanoate. N4-Acetylaminobutanal + NAD+ + H2O <=> 4-Acetamidobutanoate + NADH + H+ (R05050, EC 1.2.1.3). Catalysed by aldehyde dehydrogenase (NAD+): BLIF_0505.
  (S)-1-Pyrroline-5-carboxylate <=> L-Proline. L-Proline + NAD+ <=> (S)-1-Pyrroline-5-carboxylate + NADH + H+ (R01248, EC 1.5.1.2). Catalysed by pyrroline-5-carboxylate reductase: BLIF_0721.
  4-Aminobutyraldehyde => 4-Aminobutanoate. 4-Aminobutyraldehyde + NADP+ + H2O <=> 4-Aminobutanoate + NADPH + H+ (R01986, EC 1.2.1.3). Catalysed by aldehyde dehydrogenase (NAD+): BLIF_0505.
  4-Aminobutyraldehyde => 4-Aminobutanoate. 4-Aminobutyraldehyde + NAD+ + H2O <=> 4-Aminobutanoate + NADH + H+ (R02549, EC 1.2.1.3). Catalysed by aldehyde dehydrogenase (NAD+): BLIF_0505.
  Creatinine <=> Creatine. Creatinine + H2O <=> Creatine (R01884, EC 3.5.2.10). Catalysed by creatinine amidohydrolase: BLIF_1481.
  Creatinine => N-Methylhydantoin. Creatinine + H2O <=> N-Methylhydantoin + Ammonia (R02922, EC 3.5.4.21). Catalysed by cytosine/creatinine deaminase: BLIF_1485.
  L-1-Pyrroline-3-hydroxy-5-carboxylate => Hydroxyproline. Hydroxyproline + NAD+ <=> L-1-Pyrroline-3-hydroxy-5-carboxylate + NADH + H+ (R03291, EC 1.5.1.2). Catalysed by pyrroline-5-carboxylate reductase: BLIF_0721.
  L-1-Pyrroline-3-hydroxy-5-carboxylate => Hydroxyproline. Hydroxyproline + NADP+ <=> L-1-Pyrroline-3-hydroxy-5-carboxylate + NADPH + H+ (R03293, EC 1.5.1.2). Catalysed by pyrroline-5-carboxylate reductase: BLIF_0721.
  L-erythro-4-Hydroxyglutamate => (4R)-4-Hydroxy-2-oxoglutarate. L-erythro-4-Hydroxyglutamate + 2-Oxoglutarate <=> (4R)-4-Hydroxy-2-oxoglutarate + L-Glutamate (R05052, EC 2.6.1.1). Catalysed by aspartate aminotransferase: BLIF_1820; aspartate aminotransferase: BLIF_0951.

Modules complete in this genome
  Proline biosynthesis, glutamate => proline (M00015)
